Path2Models BMID000000142453: Butanoate metabolism
Organism: Alteromonas macleodii (strain Black Sea 11)
17 reactions and 24 genes.
The model assigns no subsystems; reactions are grouped by the KEGG pathway of their KEGG reaction, so a group may be only a fragment of its pathway. Arrows are two-way because the pipeline did not curate directions.

- H(+) + crotonoyl-CoA(4-) + FADH2 <-> H(+) + butanoyl-CoA + FAD in the intracellular. Butanoyl-CoA:oxygen 2-oxidoreductase (EC 1.3.3.6, 1.3.8.1, 1.3.8.7, 1.3.99.-, 1.3.99.2, 1.3.99.3), encoded by AMBLS11_10030.
- H(+) + NADH(2-) + crotonoyl-CoA(4-) <-> butanoyl-CoA + NAD(+) in the intracellular. Butanoyl-CoA:(acceptor) 2,3-oxidoreductase (EC 1.3.1.44, 1.3.8.1, 1.3.99.2), encoded by AMBLS11_10030.
- H(+) + NADH(2-) + acetoacetyl-CoA(4-) <-> (S)-3-hydroxybutanoyl-CoA(4-) + NAD(+) in the intracellular. (S)-3-Hydroxybutanoyl-CoA:NAD+ oxidoreductase (EC 1.1.1.157, 1.1.1.211, 1.1.1.35), encoded by AMBLS11_02585 or AMBLS11_05865 or AMBLS11_07980.
- H2O + crotonoyl-CoA(4-) <-> (S)-3-hydroxybutanoyl-CoA(4-) in the intracellular. (S)-3-Hydroxybutanoyl-CoA hydro-lyase (EC 4.2.1.-, 4.2.1.116, 4.2.1.17, 4.2.1.55), encoded by AMBLS11_02585 or AMBLS11_05865 or AMBLS11_11620 or AMBLS11_13355.
- (R)-3-hydroxybutanoyl-CoA(4-) <-> (S)-3-hydroxybutanoyl-CoA(4-) in the intracellular. (S)-3-Hydroxybutanoyl-CoA 3-epimerase (EC 5.1.2.3), encoded by AMBLS11_02585 or AMBLS11_05865.
- H(+) + acetoacetyl-CoA(4-) + NADPH <-> (S)-3-hydroxybutanoyl-CoA(4-) + NADP(+) in the intracellular. (S)-3-Hydroxybutanoyl-CoA:NADP+ oxidoreductase (EC 1.1.1.157, 1.1.1.35), encoded by AMBLS11_02585 or AMBLS11_05865 or AMBLS11_07980.
- 2 H(+) + succinate(2-) + NADPH <-> 4-oxobutanoate + H2O + NADP(+) in the intracellular. Succinate-semialdehyde:NADP+ oxidoreductase (EC 1.2.1.16, 1.2.1.79), encoded by AMBLS11_18295.
- 2 H(+) + NADH(2-) + succinate(2-) <-> 4-oxobutanoate + H2O + NAD(+) in the intracellular. Succinate-semialdehyde:NAD+ oxidoreductase (EC 1.2.1.16, 1.2.1.24), encoded by AMBLS11_18295.
- (R)-3-hydroxybutanoate + NAD(+) <-> H(+) + NADH(2-) + acetoacetate in the intracellular. (R)-3-Hydroxybutanoate:NAD+ oxidoreductase (EC 1.1.1.30), encoded by AMBLS11_06625.
- acetoacetate + acetyl-CoA(4-) <-> (3S)-3-hydroxy-3-methylglutaryl-CoA(5-) in the intracellular. (S)-3-hydroxy-3-methylglutaryl-CoA acetoacetate-lyase (acetyl-CoA-forming) (EC 4.1.3.4), encoded by AMBLS11_07630.
- acetoacetate + succinyl-CoA(5-) <-> acetoacetyl-CoA(4-) + succinate(2-) in the intracellular. succinyl-CoA:acetoacetate CoA-transferase (EC 2.8.3.5), encoded by AMBLS11_09210 or AMBLS11_09215.
- CoA + acetoacetyl-CoA(4-) <-> 2 acetyl-CoA(4-) in the intracellular. Acetyl-CoA:acetyl-CoA C-acetyltransferase (EC 2.3.1.16, 2.3.1.9), encoded by AMBLS11_07660 or AMBLS11_07985.
- CoA + pyruvate <-> acetyl-CoA(4-) + formate in the intracellular. Acetyl-CoA:formate C-acetyltransferase (EC 1.97.1.4, 2.3.1.54), encoded by AMBLS11_13920 or AMBLS11_13925 or AMBLS11_13930.
- H(+) + CO(2) + reduced ferredoxin + acetyl-CoA(4-) <-> CoA + oxidized ferredoxin + pyruvate in the intracellular. pyruvate:ferredoxin 2-oxidoreductase (CoA-acetylating) (EC 1.2.7.-, 1.2.7.1), encoded by AMBLS11_13920 or AMBLS11_13925 or AMBLS11_13930.
- H(+) + 2 pyruvate <-> CO(2) + 2-acetyllactate in the intracellular. pyruvate:pyruvate acetaldehydetransferase (decarboxylating) (EC 2.2.1.6, 4.1.3.18), encoded by AMBLS11_02260 or AMBLS11_02265 or AMBLS11_17250.
- H(+) + L-glutamate <-> CO(2) + 4-aminobutanoate in the intracellular. L-glutamate 1-carboxy-lyase (4-aminobutanoate-forming) (EC 4.1.1.15, 4.1.1.19), encoded by AMBLS11_16850.
- succinate(2-) + Ubiquinone <-> Ubiquinol + fumarate(2-) in the intracellular. Succinate:ubiquinone oxidoreductase (EC 1.3.5.1), encoded by AMBLS11_08890 or AMBLS11_08895 or AMBLS11_08900 or AMBLS11_08905.